326522.8 (emmamglass/ProbioticsAndWomensHealth): Glycerophospholipid metabolism
Organism: Neisseria animaloris
21 reactions and 17 genes.
The model file names no subsystems; reactions are grouped by the subsystem or pathway that their identifiers have in BiGG, VMH, KEGG or MetaCyc, so a group may be only a fragment of its pathway.
Identifiers like ppul:RO07_21795 are KEGG genes, often of other species, which seem to stand in for this genome's matching genes.

- Lecithin + H2O ⇌ Choline + H+ + 1,2-diacyl-sn-glycerol 3-phosphate in the cytosol. Phosphatidylcholine phosphatidohydrolase (EC 3.1.4.4), encoded by ppul:RO07_21795.
- CTP + 1,2-diacyl-sn-glycerol 3-phosphate ⇌ CDP-diacylglycerol + PPi in the cytosol. CTP:phosphatidate cytidyltransferase (EC 2.7.7.41), encoded by nwe:SAMEA3174300_1295 or nbl:GJV52_04805.
- CDP-diacylglycerol + Phosphatidylglycerol ⇌ Cardiolipin + CMP + H+ in the cytosol. Cdp-Diacylglycerol:Phosphatidylglycerol 3-Phosphatidyltransferase (EC 2.7.8.-), encoded by nzo:SAMEA4504057_0750.
- 2 Phosphatidylglycerol ⇌ Glycerol + Cardiolipin in the cytosol. cardiolipin synthase (EC 2.7.8.-), encoded by xph:XppCFBP6546_13635 or poa:CW731_04880 or nzo:SAMEA4504057_1180.
- Glycerol-3-phosphate + CDP-diacylglycerol ⇌ CMP + H+ + Phosphatidylglycerophosphate in the cytosol. CDPdiacylglycerol:sn-glycerol-3-phosphate 3-phosphatidyltransferase (EC 2.7.8.5), encoded by nzo:SAMEA4504057_2278.
- Phosphatidylglycerophosphate + H2O ⇌ Phosphatidylglycerol + Phosphate in the cytosol. Phosphatidylglycerophosphate phosphohydrolase (EC 3.1.3.27), encoded by nzo:SAMEA4504057_0686.
- Phosphatidylethanolamine + H2O ⇌ H+ + Aminoethanol + 1,2-diacyl-sn-glycerol 3-phosphate in the cytosol. Phosphatidylethanolamine phosphatidohydrolase (EC 3.1.4.4), encoded by ppul:RO07_21795.
- Aminoethanol → NH3 + Acetaldehyde in the cytosol. Ethanolamine Ammonia-Lyase (Acetaldehyde-Forming) (EC 4.3.1.7), encoded by csq:CSCA_1624.
- ps_BS + H+ ⇌ CO2 + Phosphatidylethanolamine in the cytosol. Phsophatidyl-L-serine carboxy-lyase (EC 4.1.1.65), encoded by nwe:SAMEA3174300_1364 or lbl:LBL_1850 or lbj:LBJ_1632.
- H2O + Phosphatidylethanolamine ⇌ L-2-Lysophosphatidylethanolamine + Carboxylic acid + H+ in the cytosol. Phosphatidylethanolamine 2-acylhydrolase (EC 3.1.1.4), encoded by nzo:SAMEA4504057_0745.
- L-1-Lysophosphatidylethanolamine + H2O ⇌ Carboxylic acid + Glycerophosphoethanolamine + H+ in the cytosol. L-2-Lysophosphatidylethanolamine aldehydohydrolase (EC 3.1.1.5), encoded by aym:YM304_37040.
- L-2-Lysophosphatidylethanolamine + H2O ⇌ Carboxylic acid + H+ + Glycerophosphoethanolamine in the cytosol. 1-Acyl-sn-glycero-3-phosphoethanolamine aldehydohydrolase (EC 3.1.1.5), encoded by aym:YM304_37040.
- 2-Lysolecithin + H2O ⇌ Carboxylic acid + H+ + Glycerophosphocholine in the cytosol. 2-Lysophosphatidylcholine Acylhydrolase (EC 3.1.1.5), encoded by aym:YM304_37040.
- H2O + ps_BS ⇌ 2-Acyl-sn-glycero-3-phosphoserine + Carboxylic acid + H+ in the cytosol. Phosphatidylserine 1-acylhydrolase (EC 3.1.1.32), encoded by nzo:SAMEA4504057_0745.
- H2O + Phosphatidylethanolamine ⇌ Carboxylic acid + H+ + L-1-Lysophosphatidylethanolamine in the cytosol. Phosphatidylethanolamine 1-acylhydrolase (EC 3.1.1.32), encoded by nzo:SAMEA4504057_0745.
- 3-Lysolecithin + H2O ⇌ Glycerophosphocholine + Fatty acid + H+ in the cytosol. 2-Acyl-sn-glycero-3-phosphocholine acylhydrolase (EC 3.1.1.5), encoded by aym:YM304_37040.
- H2O + Lecithin ⇌ H+ + 2-Lysolecithin + Fatty acid in the cytosol. Phosphatidylcholine 2-acylhydrolase (EC 3.1.1.4), encoded by nzo:SAMEA4504057_0745.
- H2O + Lecithin ⇌ H+ + 3-Lysolecithin + Fatty acid in the cytosol. Phosphatidylcholine 1-acylhydrolase (EC 3.1.1.32), encoded by nzo:SAMEA4504057_0745.
- NAD + Glycerol-3-phosphate ⇌ NADH + H+ + Glycerone-phosphate in the cytosol. 1.1.1.8-RXN (EC 1.1.1.94), encoded by nzo:SAMEA4504057_0695.
- NADP + Glycerol-3-phosphate ⇌ NADPH + H+ + Glycerone-phosphate in the cytosol. Glycerol-3-Phosphate Dehydrogenase (Nad(P)+)-(Nadp) (EC 1.1.1.94), encoded by nzo:SAMEA4504057_0695.
- FAD + Glycerol-3-phosphate ⇌ Glycerone-phosphate + FADH2 in the cytosol. RXN-6841 (EC 1.1.5.3, 1.1.99.5), encoded by nzo:SAMEA4504057_0084.